One subsystem of AGORA 1.03 Fusobacterium sp. 4_8, a genome-scale metabolic model of Fusobacterium sp. 4_8: 3 reactions and 3 genes.

reaction | equation | compartment | EC | gene rule | PMID
DCMP Deaminase | dCMP + H2O + H+ <-> dUMP + Ammonium | cytosol | 3.5.4.12 | 469607.5.peg.306 | -
DUTP Diphosphatase | dUTP + H2O -> dUMP + H+ + Diphosphate | cytosol | 3.6.1.-, 3.6.1.23, 3.6.1.9 | 469607.5.peg.987 | -
P1,P4-Bis(5-nucleosyl)-tetraphosphate nucleotidohydrolase | H2O + P1,P4-Bis(5-uridyl) tetraphosphate; UppppU <-> 2 H+ + UMP + UTP | cytosol | - | 469607.5.peg.334 | -

Subsystem: Pyrimidine catabolism